RNA degradation - Chlamydia trachomatis Ia/SotonIa3
KEGG pathway ctrj03018
Organism: Chlamydia trachomatis Ia/SotonIa3 (Prokaryotes > Bacteria > Chlamydiota > Chlamydia)
Derived from the reference map by orthology, which does not show that the pathway is active here.
Class: Genetic Information Processing > Folding, sorting and degradation

The correct processing, quality control and turnover of cellular RNA molecules are critical to many aspects in the expression of genetic information. In eukaryotes, two major pathways of mRNA decay exist and both pathways are initiated by poly(A) shortening of the mRNA. In the 5' to 3' pathway, this is followed by decapping which then permits the 5' to 3' exonucleolytic degradation of transcripts. In the 3' to 5' pathway, the exosome, a large multisubunit complex, plays a key role. The exosome exists in archaeal cells, too. In bacteria, endoribonuclease E, a key enzyme involved in RNA decay and processing, organizes a protein complex called degradosome. RNase E or R interacts with the phosphate-dependent exoribonuclease polynucleotide phosphorylase, DEAD-box helicases, and additional factors in the RNA-degrading complex.

[Genes]
* SOTONIA3_00623: enolase [K01689; EC 4.2.1.11]
* SOTONIA3_00902: polynucleotide phosphorylase/polyadenylase [K00962; EC 2.7.7.8]
* SOTONIA3_00418: exoribonuclease R [K12573; EC 3.1.13.1]
* SOTONIA3_00523: hypothetical protein [K03628]
* SOTONIA3_00212: diphosphate--fructose-6-phosphate 1-phosphotransferase [K00850; EC 2.7.1.11]
* SOTONIA3_00417: molecular chaperone DnaK [K04043]
* SOTONIA3_00112: chaperonin GroEL [K04077; EC 5.6.1.7]
* SOTONIA3_00431: poly(A) polymerase I [K00970; EC 2.7.7.19]
* SOTONIA3_00751: tRNA CCA-pyrophosphorylase [K00970; EC 2.7.7.19]
